Pathway: Nicotinate and nicotinamide metabolism - Bifidobacterium animalis RH
KEGG pathway banm00760
Organism: Bifidobacterium animalis RH (Prokaryotes > Bacteria > Actinomycetota > Bifidobacterium)
Derived from the reference map by orthology, which does not show that the pathway is active here.
Class: Metabolism > Metabolism of cofactors and vitamins

[Reactions]
* Nicotinate D-ribonucleotide <=> Deamino-NAD+. ATP + Nicotinate D-ribonucleotide <=> Diphosphate + Deamino-NAD+ (R03005, EC 2.7.7.18). Catalysed by nicotinate-nucleotide adenylyltransferase: EN10_03760.
* Deamino-NAD+ => NAD+. ATP + Deamino-NAD+ + L-Glutamine + H2O <=> AMP + Diphosphate + NAD+ + L-Glutamate (R00257, EC 6.3.5.1). Catalysed by NAD+ synthase (glutamine-hydrolysing): EN10_05495, EN10_07615, EN10_07995.
* Nicotinate D-ribonucleotide <=> Nicotinate. Nicotinate D-ribonucleotide + Diphosphate + ADP + Orthophosphate <=> Nicotinate + 5-Phospho-alpha-D-ribose 1-diphosphate + ATP + H2O + H+ (R01724, EC 6.3.4.21). Catalysed by nicotinate phosphoribosyltransferase: EN10_01445.
* Nicotinate D-ribonucleotide => Nicotinate D-ribonucleoside. Nicotinate D-ribonucleotide + H2O <=> Nicotinate D-ribonucleoside + Orthophosphate (R03346, EC 3.1.3.5). Catalysed by 5'-nucleotidase: EN10_02365.
* Deamino-NAD+ => Nicotinate D-ribonucleotide. Deamino-NAD+ + H2O <=> AMP + Nicotinate D-ribonucleotide (R03004, EC 3.6.1.22). Catalysed by NAD+ diphosphatase: EN10_06915.
* NAD+ => Nicotinamide D-ribonucleotide. NAD+ + H2O <=> AMP + Nicotinamide D-ribonucleotide (R00103, EC 3.6.1.22). Catalysed by NAD+ diphosphatase: EN10_06915.
* Nicotinamide D-ribonucleotide <=> NAD+. ATP + Nicotinamide D-ribonucleotide <=> Diphosphate + NAD+ (R00137, EC 2.7.7.18). Catalysed by nicotinate-nucleotide adenylyltransferase: EN10_03760.
* NAD+ => NADP+. ATP + NAD+ <=> ADP + NADP+ (R00104, EC 2.7.1.23). Catalysed by NAD+ kinase: EN10_03730.
* NAD+ => Nicotinamide. NAD+ + Histone N6-acetyl-L-lysine + H2O <=> Nicotinamide + Histone-L-lysine + O-Acetyl-ADP-ribose + H+ (R10633, EC 2.3.1.286). Catalysed by NAD-dependent protein deacetylase/lipoamidase: EN10_08035.
* NAD+ => Nicotinamide. NAD+ + Protein N6-acetyl-L-lysine + H2O <=> Nicotinamide + Protein lysine + O-Acetyl-ADP-ribose + H+ (R10634, EC 2.3.1.286). Catalysed by NAD-dependent protein deacetylase/lipoamidase: EN10_08035.
* NAD+ <=> NADP+. NADPH + NAD+ + H+ <=> NADP+ + NADH + H+ (R13176, EC 7.1.1.1). Catalysed by proton-translocating NAD(P)+ transhydrogenase subunit alpha: EN10_04570, EN10_04575; proton-translocating NAD(P)+ transhydrogenase subunit beta: EN10_04565.
* Nicotinamide D-ribonucleotide => Nicotinate D-ribonucleotide. Nicotinamide D-ribonucleotide + H2O <=> Nicotinate D-ribonucleotide + Ammonia (R02322, EC 3.5.1.42). Catalysed by nicotinamide-nucleotide amidase: EN10_05660.
* Nicotinamide D-ribonucleotide => Nicotinamide-beta-riboside. Nicotinamide D-ribonucleotide + H2O <=> Nicotinamide-beta-riboside + Orthophosphate (R02323, EC 3.1.3.5). Catalysed by 5'-nucleotidase: EN10_02365.
